Manihot_esculenta_SEED_model (dengxiao01/model_contorl): genome-scale metabolic model of Manihot esculenta
File Mesculenta-v4.1.sbml in the GitHub repository dengxiao01/model_contorl.

The model has 1121 reactions, 1179 metabolites and 945 genes. Metabolites by compartment: stroma_0 349, cytosol_0 331, mitochondria_0 185, peroxisome_0 118, endoplasmic_Reticulum_0 62, nucleus_0 54, extracellular_0 30, vacuole_0 24, Golgi_0 13, cell_Wall_0 12, mitochondria_IMMem_0 1.
The model file names no subsystems; reactions are grouped by the subsystem or pathway that their identifiers have in BiGG, VMH, KEGG or MetaCyc, so a group may be only a fragment of its pathway.

Subsystems (reactions, genes):
- Transport: 248, 64
- Reactions with no subsystem: 59, 44
- Pyrimidine metabolism: 59, 33
- Purine metabolism: 46, 38
- Glycolysis / Gluconeogenesis: 45, 132
- Phenylpropanoid biosynthesis: 32, 31
- Cysteine and methionine metabolism: 25, 51
- Arginine and proline metabolism: 25, 16
- Fatty acid biosynthesis: 25, 26
- Glycine, serine and threonine metabolism: 24, 37
- Terpenoid backbone biosynthesis: 24, 26
- Nicotinate and nicotinamide metabolism: 22, 18
- Alanine, aspartate and glutamate metabolism: 21, 29
- Ubiquinone and other terpenoid-quinone biosynthesis: 21, 19
- Phenylalanine, tyrosine and tryptophan biosynthesis: 18, 29
- Exchange and demand reactions: 18, 0
- Pentose phosphate pathway: 17, 29
- Citrate cycle (TCA cycle): 16, 31
- Glyoxylate and dicarboxylate metabolism: 15, 23
- Riboflavin metabolism: 15, 11
- Vitamin B6 metabolism: 14, 3
- One carbon pool by folate: 14, 15
- Folate biosynthesis: 14, 5
- superpathway of fatty acid biosynthesis II (plant): 12, 12
- Thiamine metabolism: 11, 15
- Starch and sucrose metabolism: 10, 36
- Histidine metabolism: 10, 9
- Pantothenate and CoA biosynthesis: 9, 12
- long-chain fatty acid activation: 9, 9
- Valine, leucine and isoleucine degradation: 9, 5
- Valine, leucine and isoleucine biosynthesis: 8, 11
- Carbon fixation in photosynthetic organisms: 7, 16
- Glutathione metabolism: 7, 5
- Phenylalanine metabolism: 7, 22
- Pyruvate metabolism: 6, 9
- suberin monomers biosynthesis: 6, 9
- C4 photosynthetic carbon assimilation cycle, NADP-ME type: 6, 0
- Cutin, suberine and wax biosynthesis: 6, 3
- fatty acid elongation -- saturated: 6, 4
- (aminomethyl)phosphonate degradation: 5, 13
- Lysine biosynthesis: 5, 6
- oleate biosynthesis I (plants): 5, 18
- oxygenic photosynthesis: 5, 22
- superpathway of acetyl-CoA biosynthesis: 5, 8
- Pentose and glucuronate interconversions: 4, 7
- Sulfur metabolism: 4, 3
- Flavonoid biosynthesis: 4, 8
- C4 photosynthetic carbon assimilation cycle, NAD-ME type: 4, 0
- 2-oxoisovalerate decarboxylation to isobutanoyl-CoA: 4, 5
- ubiquinol-9 biosynthesis (prokaryotic): 4, 2
- superpathway of branched chain amino acid biosynthesis: 4, 4
- NAD/NADH phosphorylation and dephosphorylation: 3, 3
- Nitrogen metabolism: 3, 3
- Cyanoamino acid metabolism: 3, 4
- Biotin metabolism: 3, 1
- ophiobolin F biosynthesis: 3, 2
- octane oxidation: 3, 9
- fatty acid salvage: 3, 9
- heterolactic fermentation: 3, 4
- phytyl diphosphate biosynthesis: 3, 1
- cis-vaccenate biosynthesis: 3, 7
- 2-oxoglutarate decarboxylation to succinyl-CoA: 3, 6
- L-methionine biosynthesis I: 3, 3
- ubiquinol-9 biosynthesis (eukaryotic): 3, 2
- chlorophyll a biosynthesis II: 3, 1
- monolignol glucosides biosynthesis: 3, 0
- gamma-linolenate biosynthesis II (animals): 3, 9
- molybdenum cofactor biosynthesis: 3, 2
- thioredoxin pathway: 3, 3
- C4 photosynthetic carbon assimilation cycle, PEPCK type: 3, 0
- itaconate biosynthesis I: 3, 0
- Fatty Acid Degradation: 2, 4
- Glycerophospholipid metabolism: 2, 5
- Amino sugar and nucleotide sugar metabolism: 2, 3
- Galactose metabolism: 2, 8
- Ascorbate and aldarate metabolism: 2, 3
- Fructose and mannose metabolism: 2, 4
- biotin biosynthesis I: 2, 5
- superpathway of purine nucleotides de novo biosynthesis II: 2, 4
- pyrimidine deoxyribonucleotides de novo biosynthesis III: 2, 4
- L-methionine biosynthesis II (plants): 2, 2
- superpathway of ammonia assimilation (plants): 2, 1
- pyridoxal 5'-phosphate biosynthesis II: 2, 3
- phylloquinol biosynthesis: 2, 2
- cutin biosynthesis: 2, 2
- thiazole biosynthesis III (eukaryotes): 2, 1
- assimilatory sulfate reduction II: 2, 2
- ribose phosphorylation: 2, 0
- sucrose degradation II (sucrose synthase): 2, 7
- pyruvate fermentation to ethanol II: 1, 5
- superpathway of chorismate metabolism: 1, 1
- S-methyl-L-methionine cycle: 1, 2
- Fatty acid elongation: 1, 2
- N-glucosylnicotinate metabolism: 1, 0
- Synthesis and degradation of ketone bodies: 1, 2
- Tyrosine metabolism: 1, 1
- L-lysine biosynthesis I: 1, 2
- beta-Alanine metabolism: 1, 1
- ATP biosynthesis: 1, 8
- superpathway of histidine, purine, and pyrimidine biosynthesis: 1, 1
- sporopollenin precursors biosynthesis: 1, 2
- Biosynthesis of unsaturated fatty acids: 1, 2
- glycerol-3-phosphate to cytochrome bo oxidase electron transfer: 1, 2
- L-methionine salvage from L-homocysteine: 1, 5
- aerobic respiration I (cytochrome c): 1, 7
- superpathway of cytosolic glycolysis (plants), pyruvate dehydrogenase and TCA cycle: 1, 6
- nitrate reduction II (assimilatory): 1, 1
- mannitol degradation II: 1, 5
- mixed acid fermentation: 1, 5
- plastoquinol-9 biosynthesis I: 1, 3
- UDP-beta-L-arabinose biosynthesis II (from beta-L-arabinose): 1, 1
- luteolin biosynthesis: 1, 1
- pyridine nucleotide cycling (plants): 1, 1
- methylerythritol phosphate pathway II: 1, 2
- 5'-deoxyadenosine degradation I: 1, 0

Biomass reaction Plant Leaf Core auto biomass: 30 H2O [cytosol_0] + 30.027 ATP [cytosol_0] + 0.0003 NAD [cytosol_0] + 0.00015 NADH [cytosol_0] + 0.0001 NADPH [cytosol_0] + 0.00013 NADP [cytosol_0] + 0.000136 CoA [cytosol_0] + 0.0001 FAD [cytosol_0] + 0.0001 Pyridoxal phosphate [cytosol_0] + 0.000543 S-Adenosyl-L-methionine [cytosol_0] + 0.13 L-Glutamate [cytosol_0] + 0.0757 Oxaloacetate [cytosol_0] + 0.15 Glycine [cytosol_0] + 0.161 L-Alanine [cytosol_0] + 0.026 GTP [cytosol_0] + 0.096 L-Lysine [cytosol_0] + 0.098 L-Aspartate [cytosol_0] + 0.0001 FMN [cytosol_0] + 0.11 L-Arginine [cytosol_0] + 0.026 CTP [cytosol_0] + 0.071 L-Glutamine [cytosol_0] + 0.1 L-Serine [cytosol_0] + 0.0001 TPP [cytosol_0] + 0.049 L-Methionine [cytosol_0] + 0.027 UTP [cytosol_0] + 0.024 L-Tryptophan [cytosol_0] + 0.074 L-Phenylalanine [cytosol_0] + 0.049 L-Tyrosine [cytosol_0] + 0.13 Glycerol-3-phosphate [cytosol_0] + 0.029 L-Cysteine [cytosol_0] + 0.0001 Tetrahydrofolate [cytosol_0] + 0.21 Cl- [cytosol_0] + 0.0001 BIOT [cytosol_0] + 0.172 L-Leucine [cytosol_0] + 0.03 dATP [cytosol_0] + 0.038 L-Histidine [cytosol_0] + 0.0001 5-10-Methylenetetrahydrofolate [cytosol_0] + 0.096 L-Proline [cytosol_0] + 0.037 L-Malate [cytosol_0] + 0.056 L-Asparagine [cytosol_0] + 0.013 Citrate [cytosol_0] + 0.127 L-Valine [cytosol_0] + 0.039 L-Lactate [cytosol_0] + 0.096 L-Threonine [cytosol_0] + 0.766 UDP-xylose [cytosol_0] + 0.0001 10-Formyltetrahydrofolate [cytosol_0] + 0.307 K+ [cytosol_0] + 0.329 Palmitate [cytosol_0] + 0.026 dGTP [cytosol_0] + 0.083 L-Isoleucine [cytosol_0] + 0.086 cis-Aconitate [cytosol_0] + 0.0001 5-Methyltetrahydrofolate [cytosol_0] + 0.0001 5-10-Methenyltetrahydrofolate [cytosol_0] + 0.026 dCTP [cytosol_0] + 0.03 TTP [cytosol_0] + 0.015 Oleate [cytosol_0] + 0.55 4-Coumarate [cytosol_0] + 0.001 Phosphopantetheine [cytosol_0] + 0.076 Ferulate [cytosol_0] + 0.011 ocdca [cytosol_0] + 0.0001 5-Formyltetrahydrofolate [cytosol_0] + 0.000975 Phytonadiol [stroma_0] + 0.0377 beta-D-Ribofuranose [cytosol_0] + 0.000155 Plastoquinol-9 [cytosol_0] + 1.59 ALPHA-D-GLUCOSE [cytosol_0] + 0.0001 2,3-dimethoxy-5-methyl-6-[(2E,6E,10E,14E,18E,22E,26E,30E)-3,7,11,15,19,23,27,31,35-nonamethylhexatriaconta-2,6,10,14,18,22,26,30,34-nonaen-1-yl]benzene-1,4-diol [cytosol_0] + 0.2271 FRUCTOSE [cytosol_0] => 30 ADP [cytosol_0] + 30 Phosphate [cytosol_0] + 0.218 PPi [cytosol_0] + 0.766 UDP [cytosol_0] + 30 H+ [cytosol_0] + Biomass [cytosol_0]

Biomass reaction Plant Leaf auto biomass: 30 H2O [cytosol_0] + 30.027 ATP [cytosol_0] + 0.0003 NAD [cytosol_0] + 0.00015 NADH [cytosol_0] + 0.0001 NADPH [cytosol_0] + 0.00013 NADP [cytosol_0] + 0.000136 CoA [cytosol_0] + 0.0001 FAD [cytosol_0] + 0.0001 Pyridoxal phosphate [cytosol_0] + 0.000543 S-Adenosyl-L-methionine [cytosol_0] + 0.13 L-Glutamate [cytosol_0] + 0.0757 Oxaloacetate [cytosol_0] + 0.15 Glycine [cytosol_0] + 0.161 L-Alanine [cytosol_0] + 0.026 GTP [cytosol_0] + 0.096 L-Lysine [cytosol_0] + 0.098 L-Aspartate [cytosol_0] + 0.0001 FMN [cytosol_0] + 0.11 L-Arginine [cytosol_0] + 0.026 CTP [cytosol_0] + 0.071 L-Glutamine [cytosol_0] + 0.1 L-Serine [cytosol_0] + 0.0001 TPP [cytosol_0] + 0.0066 L-Ascorbate [cytosol_0] + 0.049 L-Methionine [cytosol_0] + 0.027 UTP [cytosol_0] + 0.024 L-Tryptophan [cytosol_0] + 0.074 L-Phenylalanine [cytosol_0] + 0.049 L-Tyrosine [cytosol_0] + 0.13 Glycerol-3-phosphate [cytosol_0] + 0.029 L-Cysteine [cytosol_0] + 0.0001 Tetrahydrofolate [cytosol_0] + 0.21 Cl- [cytosol_0] + 0.0001 BIOT [cytosol_0] + 0.172 L-Leucine [cytosol_0] + 0.03 dATP [cytosol_0] + 0.038 L-Histidine [cytosol_0] + 0.0001 5-10-Methylenetetrahydrofolate [cytosol_0] + 0.096 L-Proline [cytosol_0] + 0.037 L-Malate [cytosol_0] + 0.056 L-Asparagine [cytosol_0] + 0.013 Citrate [cytosol_0] + 0.127 L-Valine [cytosol_0] + 0.039 L-Lactate [cytosol_0] + 0.096 L-Threonine [cytosol_0] + 0.766 UDP-xylose [cytosol_0] + 0.0001 10-Formyltetrahydrofolate [cytosol_0] + 0.307 K+ [cytosol_0] + 0.329 Palmitate [cytosol_0] + 0.026 dGTP [cytosol_0] + 0.083 L-Isoleucine [cytosol_0] + 0.086 cis-Aconitate [cytosol_0] + 0.0001 5-Methyltetrahydrofolate [cytosol_0] + 0.0001 5-10-Methenyltetrahydrofolate [cytosol_0] + 0.026 dCTP [cytosol_0] + 0.03 TTP [cytosol_0] + 0.015 Oleate [cytosol_0] + 0.55 4-Coumarate [cytosol_0] + 0.001 Phosphopantetheine [cytosol_0] + 0.076 Ferulate [cytosol_0] + 0.011 ocdca [cytosol_0] + 0.0026 beta-Carotene [cytosol_0] + 0.00033 Vitamin E [cytosol_0] + 0.0001 5-Formyltetrahydrofolate [cytosol_0] + 0.000975 Phytonadiol [stroma_0] + 0.0377 beta-D-Ribofuranose [cytosol_0] + 0.000155 Plastoquinol-9 [cytosol_0] + 1.59 ALPHA-D-GLUCOSE [cytosol_0] + 0.0001 2,3-dimethoxy-5-methyl-6-[(2E,6E,10E,14E,18E,22E,26E,30E)-3,7,11,15,19,23,27,31,35-nonamethylhexatriaconta-2,6,10,14,18,22,26,30,34-nonaen-1-yl]benzene-1,4-diol [cytosol_0] + 0.2271 FRUCTOSE [cytosol_0] => 30 ADP [cytosol_0] + 30 Phosphate [cytosol_0] + 0.218 PPi [cytosol_0] + 0.766 UDP [cytosol_0] + 30 H+ [cytosol_0] + Biomass [cytosol_0]